One subsystem of AGORA2 Staphylococcus aureus A9299, a genome-scale metabolic model of Staphylococcus aureus A9299, version 2.01: 8 reactions and 5 genes.

- Glyceraldehyde 3-phosphate + H+ + Pyruvate => CO2 + 1-deoxy-D-xylulose 5-phosphate in the cytosol. 1-deoxy-D-xylulose 5-phosphate synthase (EC 4.1.3.37), no gene assigned.
- 2-trans,6-trans,10-trans-geranylgeranyl diphosphate(3-) + Isopentenyl diphosphate => all-trans-Pentaprenyl diphosphate + Diphosphate in the cytosol. geranylgeranyltranstransferase (EC 2.5.1.81), encoded by SAKG_RS04800 or SAKG_RS04810.
- Isopentenyl diphosphate + all-trans-Pentaprenyl diphosphate => all-trans-Hexaprenyl diphosphate + Diphosphate in the cytosol. trans-pentaprenyltranstransferase (EC 2.5.1.90), encoded by SAKG_RS04800 or SAKG_RS04810.
- all-trans-Hexaprenyl diphosphate + Isopentenyl diphosphate => all-trans-Heptaprenyl diphosphate + Diphosphate in the cytosol. trans-hexaprenyltranstransferase (EC 2.5.1.30), encoded by SAKG_RS04810 and SAKG_RS04800.
- all-trans-Heptaprenyl diphosphate + Isopentenyl diphosphate => all-trans-Octaprenyl diphosphate + Diphosphate in the cytosol. all-trans-Heptaprenyltransferase (EC 2.5.1.90), no gene assigned.
- 2-C-methyl-D-erythritol 4-phosphate + CTP + H+ => 4-(cytidine 5-diphospho)-2-C-methyl-D-erythritol + Diphosphate in the cytosol. 2-C-methyl-D-erythritol 4-phosphate cytidylyltransferase (EC 2.7.7.60), encoded by SAKG_RS15165 or SAKG_RS15145.
- 4-(cytidine 5-diphospho)-2-C-methyl-D-erythritol + ATP => 2-phospho-4-(cytidine 5-diphospho)-2-C-methyl-D-erythritol + ADP + H+ in the cytosol. 4-(cytidine 5-diphospho)-2-C-methyl-D-erythritol kinase (EC 2.7.1.148), encoded by SAKG_RS06070.
- Farnesyl diphosphate + 4 Isopentenyl diphosphate => all-trans-Heptaprenyl diphosphate + 4 Diphosphate in the cytosol. prenyl transferase (EC 2.5.1.30), no gene assigned.

Subsystem: Terpenoid backbone biosynthesis